One subsystem of Model Exported from COBRA Toolbox (emilpaulitz/PCM), a genome-scale metabolic model of an organism or community that the file does not name: 6 reactions and 8 genes.

- alpha-Ketoglutarate, 2-Oxoglutarate + L-Leucine <=> Glutamate + 4-Methyl-2-oxopentanoate in the chloroplast. L-Leucine:2-oxoglutarate aminotransferase (EC 2.6.1.42), encoded by ATBay_0_3G45600.
- H2O, water + [FA0705] CoA 2:0 [Acetyl coenzyme A] + 3-Methyl-2-oxobutanoate => CoA + H+, proton + alpha-Isopropylmalate in the chloroplast. acetyl-CoA:3-methyl-2-oxobutanoate C-acetyltransferase (thioester-hydrolysing, carboxymethyl-forming); (EC 2.3.3.13), encoded by ATBay_0_1G27320 or ATBay_0_1G66690 or ATBay_0_5G29720 or ATBay_0_5G29730.
- 2 H+, proton + alpha-Isopropylmalate <=> H2O, water + 2-Isopropylmaleate in the chloroplast. 2-Isopropylmalate hydro-lyase (EC 4.2.1.33), encoded by ATBay_0_2G42440 and ATBay_0_4G20380.
- 2 H+, proton + (2R,3S)-3-Isopropylmalate <=> H2O, water + 2-Isopropylmaleate in the chloroplast. 3-Isopropylmalate hydro-lyase (EC 4.2.1.33), encoded by ATBay_0_2G42440 and ATBay_0_4G20380.
- NAD+ + H+, proton + (2R,3S)-3-Isopropylmalate => NADH + (2S)-2-Isopropyl-3-oxosuccinate in the chloroplast. (2R,3S)-3-isopropylmalate:NAD+ oxidoreductase (EC 1.1.1.85), encoded by ATBay_0_1G72860.
- (2S)-2-Isopropyl-3-oxosuccinate => CO2, carbon dioxide + H+, proton + 4-Methyl-2-oxopentanoate in the chloroplast. 2-Oxo-4-methyl-3-carboxypentanoate decarboxylation (EC 1.1.1.85), encoded by ATBay_0_1G72860.

Genes: ATBay_0_3G45600, ATBay_0_1G27320, ATBay_0_1G66690, ATBay_0_5G29720, ATBay_0_5G29730, ATBay_0_1G72860, ATBay_0_2G42440, ATBay_0_4G20380

Subsystem: MetaCyc:L-leucine biosynthesis